Sterol Biosynthesis in an organism or community that the file does not name
Subsystem of SRR9220693.asm1 (Gibbons-Lab/2021_microbiome_course_data), a genome-scale metabolic model of an organism or community that the file does not name. It holds 4 reactions and 1 gene.
The model file names no subsystems; reactions are grouped by the subsystem or pathway that their identifiers have in BiGG, VMH, KEGG or MetaCyc, so a group may be only a fragment of its pathway.

- CoA + R Mevalonate + 2 NADP+ ⇌ 2 H+ + Hydroxymethylglutaryl CoA + 2 NADPH in the cytosol. Hydroxymethylglutaryl CoA reductase (EC 1.1.1.34), no gene assigned.
- ATP + R Mevalonate → R 5 Phosphomevalonate + ADP + H+ in the cytosol. Mevalonate kinase  atp (EC 2.7.1.36), encoded by k141_5_57.
- R 5 Phosphomevalonate + ATP → R 5 Diphosphomevalonate + ADP in the cytosol. Phosphomevalonate kinase (EC 2.7.4.2), no gene assigned.
- R 5 Diphosphomevalonate + ATP → ADP + CO2 + Isopentenyl diphosphate + Phosphate in the cytosol. Diphosphomevalonate decarboxylase (EC 4.1.1.33), no gene assigned.